Glycerolipid metabolism - Pseudomonas aeruginosa NCGM2.S1
KEGG pathway pnc00561
Organism: Pseudomonas aeruginosa NCGM2.S1 (Prokaryotes > Bacteria > other Gammaproteobacteria > Pseudomonas)
Genes are placed on KEGG's reference pathway by orthology. The organism may not use every step.
Class: Metabolism > Lipid metabolism

Acylglycerol degradation (module M00098, partly present):
Step 1: Triacylglycerol => 1,2-Diacyl-sn-glycerol. Triacylglycerol + H2O <=> 1,2-Diacyl-sn-glycerol + Fatty acid (R02250, EC 3.1.1.3). Catalysed by triacylglycerol lipase: lipC (NCGM2_0717), lipA (NCGM2_3972).
Step 2: 1,2-Diacyl-sn-glycerol => 1-Acylglycerol. 1,2-Diacyl-sn-glycerol + H2O <=> 1-Acylglycerol + Fatty acid (R02687, EC 3.1.1.3). Catalysed by triacylglycerol lipase: lipC, lipA.
Step 3: 1-Acylglycerol => Glycerol. Reaction R01351. No gene is listed for this step.

Further reactions:
  sn-Glycerol 3-phosphate => 1-Acyl-sn-glycerol 3-phosphate. sn-Glycerol 3-phosphate + Acyl-CoA <=> 1-Acyl-sn-glycerol 3-phosphate + CoA (R00851, EC 2.3.1.15). Catalysed by glycerol-3-phosphate O-acyltransferase: plsB (NCGM2_4804).
  1-Acyl-sn-glycerol 3-phosphate => Phosphatidate. Phosphatidate + CoA <=> 1-Acyl-sn-glycerol 3-phosphate + Acyl-CoA (R02241, EC 2.3.1.51). Catalysed by 1-acyl-sn-glycerol-3-phosphate acyltransferase: NCGM2_0005.
  Glycerol => sn-Glycerol 3-phosphate. ATP + Glycerol <=> ADP + sn-Glycerol 3-phosphate (R00847, EC 2.7.1.30). Catalysed by glycerol kinase: NCGM2_2372, glpK (NCGM2_4707), glpK (NCGM2_4710).
  Acyl phosphate + sn-Glycerol 3-phosphate => 1-Acyl-sn-glycerol 3-phosphate. Acyl phosphate + sn-Glycerol 3-phosphate <=> 1-Acyl-sn-glycerol 3-phosphate + Orthophosphate (R12241, EC 2.3.1.275). Catalysed by acyl phosphate:glycerol-3-phosphate acyltransferase: NCGM2_5606.
  1,2-Diacyl-sn-glycerol => Phosphatidate. ATP + 1,2-Diacyl-sn-glycerol <=> ADP + Phosphatidate (R02240, EC 2.7.1.107). Catalysed by diacylglycerol kinase (ATP): dgkA (NCGM2_4734).
  1,2-Diacyl-sn-glycerol => 1,2-Diacyl-3-alpha-D-glucosyl-sn-glycerol. UDP-glucose + 1,2-Diacyl-sn-glycerol <=> UDP + 1,2-Diacyl-3-alpha-D-glucosyl-sn-glycerol (R10850, EC 2.4.1.337). Catalysed by 1,2-diacylglycerol 3-alpha-glucosyltransferase/glucuronosyltransferase: grtA (NCGM2_4333).
  D-Glyceraldehyde <=> D-Glycerate. D-Glyceraldehyde + NAD+ + H2O <=> D-Glycerate + NADH + H+ (R01752, EC 1.2.1.3). Catalysed by aldehyde dehydrogenase (NAD+): pchA (NCGM2_0626).
  D-Glycerate => 2-Phospho-D-glycerate. D-Glycerate + ATP <=> 2-Phospho-D-glycerate + ADP (R08572, EC 2.7.1.165). Catalysed by glycerate 2-kinase: NCGM2_1913; glycerate 2-kinase: ttuD (NCGM2_2384).
  Glycerol <=> D-Glyceraldehyde. Glycerol + NADP+ <=> D-Glyceraldehyde + NADPH + H+ (R01041, EC 1.1.1.2). Catalysed by alcohol dehydrogenase (NADP+): NCGM2_3285.
  Acyl-[acyl-carrier protein] => Acyl phosphate. Acyl-[acyl-carrier protein] + Orthophosphate <=> Acyl phosphate + Acyl-carrier protein (R12240, EC 2.3.1.274). Catalysed by phosphate acyltransferase: plsX (NCGM2_4082).
